. (ModelSEED/MicrobiomeNotebooks): Exchange and demand reactions
Organism: Bifidobacterium pseudocatenulatum DSM 20438 = JCM 1200 = LMG 10505
106 reactions.

Boundary reactions, extracellular, both ways: methylmenaquinone 7; D-Mannose; Phosphate; Formate; Gly-Cys; Riboflavin; Fe-enterochlin; Mg; Ala-His; D-Lactate; Amylotriose; XAN; methymenaquinol 7; Cu2+; L-Methionine S-oxide; Sulfate; Ethanol; L-Leucine; BIOT; L-Asparagine; Ala-Ala; met-L-ala-L; Allantoin; Glycerol; Uracil; K+; D-Glucose; Melibiose; Gly-Met; GLUM; Gly-Tyr; D-Serine; ala-L-asp-L; L-Arginine; Chitobiose; L-Tryptophan; fe3; Mn2+; gly-asn-L; Maltose; Ala-Gln; Pyruvate; D-Alanine; Gly-Leu; L-alanylglycine; Succinate; (R)-1,2-Propanediol; Pb; L-Tyrosine; Nicotinamide ribonucleotide; L-Glutamine; Glycine; Cd2+; gly-asp-L; L-Isoleucine; Sucrose; Enterobactin; Zn2+; Salicin; N-Acetyl-D-glucosamine; Hg2+; L-Valine; Cl-; gly-pro-L; Acetate; CO2; H2S; ala-L-Thr-L; Gly-Phe; L-Serine; Propionate; Ni2+; L-Phenylalanine; Thiamin; Thymine; Dulcose; H+; Cys-Gly; Ursin; Methanol; Ectoine; D-Methionine; H2S2O3; D-Fructose; ala-L-glu-L; HYXN; Na+; Acetaldehyde; Ala-Leu; TRHL; Cytosine; gly-glu-L; H2O; Sulfite; L-Proline; NH3; D-Mannitol; L-Methionine; Maltohexaose; Gly-Gln; Tetrathionate; L-methionine R-oxide; Co2+.
Boundary reactions, cytosol, leaves the system: 5'-Deoxyadenosine; Biomass; glycogen(n-1).